Histidine metabolism in Pseudomonas aeruginosa UCBPP-PA14
Subsystem of aerobic_state (tracykuper/mimics), a genome-scale metabolic model of Pseudomonas aeruginosa UCBPP-PA14. It holds 3 reactions and 3 genes.

1. Urocanase, EC 4.2.1.49
   H2O + Urocanate → 4-Imidazolone-5-propanoate  (default)
   Genes: hutU

2. Imidazolonepropionase, EC 3.5.2.7
   H2O + 4-Imidazolone-5-propanoate ⇌ N-Formimino-L-glutamate  (default)
   Genes: hutI

3. Formimidoylglutamase, EC 3.5.3.8
   H2O + N-Formimino-L-glutamate ⇌ L-Glutamate + Formamide  (default)
   Genes: hutG or hutG
   Note: *JAB 01/28/14 - SEED bounds wrong according to MetaCyc, switched irreversibility

Genes: hutG, hutI, hutU